A KEGG organism pathway
Organism: Lodderomyces beijingensis (Eukaryotes > Fungi > Ascomycetes > Pichiomycetes)
Derived from the reference map by orthology, which does not show that the pathway is active here.

[Reaction sequence 1]
(1) Sulfate => Adenylyl sulfate. ATP + Sulfate <=> Diphosphate + Adenylyl sulfate (R00529, EC 2.7.7.4). Catalysed by sulfate adenylyltransferase: MET3 (92206637).
(2) Adenylyl sulfate => 3'-Phosphoadenylyl sulfate. ATP + Adenylyl sulfate <=> ADP + 3'-Phosphoadenylyl sulfate (R00509, EC 2.7.1.25). Catalysed by adenylylsulfate kinase: LODBEIA_P00290 (92205225), LODBEIA_P11390 (92206335), LODBEIA_P11960 (92206392), LODBEIA_P20910 (92207287), LODBEIA_P31060 (92208302), LODBEIA_P38990 (92209095), LODBEIA_P47090 (92209905), LODBEIA_P47660 (92209962), LODBEIA_P57330 (92210929).
(3) 3'-Phosphoadenylyl sulfate => Sulfite. Thioredoxin + 3'-Phosphoadenylyl sulfate <=> Thioredoxin disulfide + Sulfite + Adenosine 3',5'-bisphosphate (R02021, EC 1.8.4.8). Catalysed by phosphoadenosine phosphosulfate reductase: MET16 (92209168).
(4) Sulfite => Hydrogen sulfide. Hydrogen sulfide + 3 NADP+ + 3 H2O <=> Sulfite + 3 NADPH + 3 H+ (R00858, EC 1.8.1.2). Catalysed by sulfite reductase (NADPH) flavoprotein alpha-component: MET10 (92208837); sulfite reductase (NADPH) hemoprotein beta-component: ECM17 (92207745).

[Further reactions]
- Hydrogen sulfide => L-Cysteine. O-Acetyl-L-serine + Hydrogen sulfide <=> L-Cysteine + Acetate (R00897, EC 2.5.1.47). Catalysed by cysteine synthase: LODBEIA_P42600 (92209456), LODBEIA_P58400 (92211036); O-acetylhomoserine/O-acetylserine sulfhydrylase: MET15 (92210157).

The pathway described above: Sulfur cycle - Lodderomyces beijingensis
KEGG pathway lbg01320
Class: Pathway map

[Modules complete in this genome]
- Assimilatory sulfate reduction, sulfate => H2S (M00176)
